AGORA2 Acinetobacter haemolyticus TG21157: Valine, leucine, and isoleucine metabolism
Organism: Acinetobacter haemolyticus TG21157
39 reactions and 55 genes.

- (S)-3-Hydroxyisobutyryl-CoA + H2O -> 3-hydroxy-2-methylpropanoate + CoA + H+ in the cytosol. 3-hydroxyisobutyryl-CoA hydrolase (EC 3.1.2.4), encoded by (B795_RS0102245 or B795_RS0109605) or (B795_RS0109605 or B795_RS0102245).
- 3-hydroxy-2-methylpropanoate + NAD+ -> 2-methyl-3-oxopropanoate + H+ + NADH in the cytosol. 3 hydroxyisobutyrate dehydrogenase (EC 1.1.1.31), encoded by (WP_005092616.1 or WP_008941431.1 or B795_RS0109585 or B795_RS0100455) or (B795_RS0106005 or B795_RS0101265 or WP_008942337.1 or B795_RS0105445) or (WP_005092616.1 or WP_008941431.1 or B795_RS0109585 or B795_RS0100455).
- 2-methyl-3-oxopropanoate + CoA + NAD+ -> CO2 + NADH + Propanoyl-CoA in the cytosol. methylmalonate-semialdehyde dehydrogenase (EC 1.2.1.27), encoded by B795_RS0109580.
- 2 isobutyryl-CoA(4-) + O2 -> 2 2-Methylprop-2-enoyl-CoA + 2 H2O in the cytosol. acyl-CoA dehydrogenase (Isobutiryl-CoA) (EC 1.3.8.1), encoded by B795_RS0109595 or B795_RS0109330 or B795_RS0107825 or B795_RS0116425.
- FAD + isobutyryl-CoA(4-) <-> 2-Methylprop-2-enoyl-CoA + FADH2 in the cytosol. 2-Methylpropanoyl-coa[c]:(acceptor) 2,3-oxidoreductase (EC 1.3.8.1, 1.3.8.7, 1.3.99.12), encoded by B795_RS0109335.
- L-2-aminoadipate(1-) + 3 ATP + L-cysteine + H2O + L-valine <-> 3 AMP + delta(L-2-Aminoadipyl)-L-cysteinyl-D-valine + 3 H+ + 3 Diphosphate in the cytosol. L-2-aminohexanedioate:L-cysteine:L-valine ligase (AMP-forming, valine-inverting), encoded by WP_008942139.1.
- (R)-2,3-Dihydroxy-3-methylbutanoate -> 3-methyl-2-oxobutanoate + H2O in the cytosol. dihydroxy-acid dehydratase (2,3-dihydroxy-3-methylbutanoate) (EC 4.2.1.9), encoded by 1221299.3.2587.peg.
- 3-Carboxy-3-hydroxy-4-methylpentanoate + CoA + H+ <-> 3-methyl-2-oxobutanoate + Acetyl-CoA + H2O in the cytosol. 3-methyl-2-oxobutanoate synthase (EC 2.3.3.13, 4.1.3.12), encoded by 1221299.3.639.peg.
- 2-Oxoglutarate + L-valine <-> 3-methyl-2-oxobutanoate + L-glutamate in the cytosol. Valine Transaminase (EC 2.6.1.42, 2.6.1.6), encoded by 1221299.3.2391_18.peg.
- 2-Oxoglutarate + L-isoleucine <-> 3-methyl-2-oxopentanoate + L-glutamate in the cytosol. Isoleucine Transaminase (EC 2.6.1.42), encoded by 1221299.3.2391_18.peg.
- 3-methyl-2-oxopentanoate + CoA + NAD+ -> 2-methylbutanoyl-CoA(4-) + CO2 + NADH in the cytosol. 2-oxoisovalerate dehydrogenase (acylating; 3-methyl-2-oxopentanoate) (EC 1.2.1.25), no gene assigned.
- 2-methylbutanoyl-CoA(4-) + FAD <-> 2-methylcrotonoyl-CoA(4-) + FADH2 in the cytosol. (S)-2-methylbutanoyl-coa[c]:acceptor 2,3-oxidoreductase (EC 1.3.8.1, 1.3.8.7, 1.3.99.12), encoded by B795_RS0109335.
- 2 2-methylbutanoyl-CoA(4-) + O2 -> 2 2-methylcrotonoyl-CoA(4-) + 2 H2O in the cytosol. (S)-2-methylbutanoyl-CoA:oxygen 2,3-oxidoreductase (EC 1.3.8.1), encoded by (B795_RS0116220 or B795_RS0103585 or B795_RS0107750) or (B795_RS0107825 or B795_RS0116425 or B795_RS0109330 or B795_RS0109595).
- 2-Oxoglutarate + L-leucine <-> 4-methyl-2-oxopentanoate + L-glutamate in the cytosol. Leucine Transaminase (EC 2.6.1.42, 2.6.1.6, 2.6.1.67), encoded by 1221299.3.2391_18.peg.
- 4-methyl-2-oxopentanoate + CoA + NAD+ <-> CO2 + Isovaleryl-CoA + NADH in the cytosol. 2-oxoisovalerate dehydrogenase (acylating; 4-methyl-2-oxopentaoate) (EC 1.2.1.25), no gene assigned.
- FAD + Isovaleryl-CoA <-> 3-methylbut-2-enoyl-CoA(4-) + FADH2 in the cytosol. 3-Methylbutanoyl-CoA:(acceptor) 2,3-oxidoreductase (EC 1.3.8.4), encoded by WP_017396625.1 or B795_RS0107985.
- 3-methylbut-2-enoyl-CoA(4-) + ATP + Bicarbonate <-> trans-3-methylglutaconyl-CoA(5-) + ADP + H+ + phosphate in the cytosol. Methylcrotonyl-CoA carboxylase (EC 6.4.1.4), encoded by B795_RS0107970 or (unknown gene and B795_RS0107980).
- Hydroxymethylglutaryl-CoA <-> trans-3-methylglutaconyl-CoA(5-) + H2O in the cytosol. (S)-3-Hydroxy-3-methylglutaryl-CoA hydro-lyase (EC 4.2.1.18), encoded by B795_RS0107975 or B795_RS0107975.
- D-erythro-3-Methylmalate + NAD+ -> 2-Oxobutanoate + CO2 + NADH in the cytosol. (2R,3S)-3-methylmalate:NAD+ oxidoreductase, encoded by 1221299.3.920.peg.
- 2-Oxobutanoate + Hydroxy ethyl Thiamin diphosphate <-> (S)-2-Aceto-2-hydroxybutanoate + Thiamine diphosphate in the cytosol. (S)-2-Aceto-2-hydroxybutanoate pyruvate-lyase (carboxylating) (EC 2.2.1.6), encoded by 1221299.3.507_7.peg or 1221299.3.508_6.peg.
- (S)-2-Aceto-2-hydroxybutanoate <-> (R)-3-Hydroxy-3-methyl-2-oxopentanoate in the cytosol. (S)-2-Aceto-2-hydroxybutanoate isomerase (EC 1.1.1.86, 5.4.99.3), encoded by (B795_RS0102635 or ilvC) or (B795_RS0102635 or ilvC).
- (R)-2,3-Dihydroxy-3-methylpentanoate + NADP+ <-> (R)-3-Hydroxy-3-methyl-2-oxopentanoate + H+ + NADPH in the cytosol. (R)-2,3-Dihydroxy-3-methylpentanoate:NADP+ oxidoreductase (EC 1.1.1.86), encoded by (ilvC or B795_RS0102635) or (B795_RS0102635 or ilvC).
- (S)-2-Aceto-2-hydroxybutanoate + H+ + NADPH <-> (R)-2,3-Dihydroxy-3-methylpentanoate + NADP+ in the cytosol. ketol-acid reductoisomerase (2-Acetolactate) (EC 1.1.1.86), encoded by 1221299.3.506.peg.
- (R)-2,3-Dihydroxy-3-methylpentanoate -> 3-methyl-2-oxopentanoate + H2O in the cytosol. Dihydroxy-acid dehydratase (2,3-dihydroxy-3-methylpentanoate) (EC 4.2.1.9), encoded by 1221299.3.2587.peg.
- H+ + Pyruvate + Thiamine diphosphate -> CO2 + Hydroxy ethyl Thiamin diphosphate in the cytosol. pyruvatethiamin diphosphate acetaldehydetransferase (EC 2.2.1.6), encoded by (B795_RS0102645 and (ilvN or B795_RS0102640)) or B795_RS0111990 or DS737_RS13365.
- (S)-2-Acetolactate + Thiamine diphosphate <-> Hydroxy ethyl Thiamin diphosphate + Pyruvate in the cytosol. 2-Acetolactate pyruvate-lyase (carboxylating) (EC 2.2.1.6), encoded by 1221299.3.507_7.peg or 1221299.3.508_6.peg.
- H+ + 2 Pyruvate -> (S)-2-Acetolactate + CO2 in the cytosol. acetolactate synthase (EC 2.2.1.6), encoded by DS737_RS13365.
- (S)-2-Acetolactate <-> 2-Oxo-3-hydroxyisovalerate in the cytosol. (S)-2-Acetolactate isomerase (EC 5.4.99.3, 1.1.1.86), encoded by 1221299.3.506.peg.
- (R)-2,3-Dihydroxy-3-methylbutanoate + NADP+ <-> 2-Oxo-3-hydroxyisovalerate + H+ + NADPH in the cytosol. ketol-acid reductoisomerase (2,3-dihydroxy-3-methylbutanoate) (EC 1.1.1.86), encoded by 1221299.3.506.peg.
- (R)-2,3-Dihydroxy-3-methylbutanoate + NADP+ <-> (S)-2-Acetolactate + H+ + NADPH in the cytosol. ketol-acid reductoisomerase (2,3-dihydroxy-3-methylbutanoate) (EC 1.1.1.86), encoded by 1221299.3.506.peg.
- S-Acetyldihydrolipoamide + Thiamine diphosphate -> Hydroxy ethyl Thiamin diphosphate + lipoamide in the cytosol. Lipoamide synthase (EC 1.2.4.1), encoded by B795_RS0111990.
- 3-Carboxy-2-hydroxy-4-methylpentanoate + NAD+ <-> 3-Carboxy-4-methyl-2-oxopentanoate + H+ + NADH in the cytosol. 3-isopropylmalate dehydrogenase (EC 1.1.1.85), encoded by 1221299.3.920.peg.
- 3-Carboxy-4-methyl-2-oxopentanoate + H+ -> 4-methyl-2-oxopentanoate + CO2 in the cytosol. 2-Oxo-4-methyl-3-carboxypentanoate decarboxylation (EC 1.1.1.85), no gene assigned.
- 3-Carboxy-2-hydroxy-4-methylpentanoate <-> 2-Isopropylmaleate + H2O in the cytosol. 3-isopropylmalate dehydratase (EC 4.2.1.33), encoded by 1221299.3.922_16.peg or 1221299.3.923_15.peg.
- 2-Isopropylmaleate + H2O <-> 3-Carboxy-3-hydroxy-4-methylpentanoate in the cytosol. 2-isopropylmalate hydratase (EC 4.2.1.33), encoded by 1221299.3.922_16.peg or 1221299.3.923_15.peg.
- 2-methylacetoacetyl-CoA(4-) + CoA -> Acetyl-CoA + Propanoyl-CoA in the cytosol. 2-Methylacetyl-CoA thiolase (EC 2.3.1.16), encoded by B795_RS0105450 or B795_RS0111690 or B795_RS0108015 or B795_RS0109225 or B795_RS0106000.
- L-erythro-3-Methylmalyl-CoA <-> H2O + H+ + Mesaconyl-CoA in the cytosol. (2R,3S)-2-methylmalyl-CoA hydro-lyase (2-methylfumaryl-CoA-forming), encoded by B795_RS0110950 or WP_008942173.1 or B795_RS0109600 or B795_RS0113975 or B795_RS0106865 or WP_004638222.1 or B795_RS0107625 or WP_008941401.1 or B795_RS0105445.
- CoA + 3-oxopropanoate + NAD+ -> Acetyl-CoA + CO2 + NADH in the cytosol. methylmalonate-semialdehyde dehydrogenase (malonic semialdehyde) (EC 1.2.1.27), encoded by B795_RS0109580.
- Acetoacetate + Succinyl-CoA -> Acetoacetyl-CoA + Succinate in the cytosol. 3-oxoacid CoA-transferase (Succinyl-CoA: acetoacetate) (EC 2.8.3.5), encoded by B795_RS0108025.

Genes: ilvC, B795_RS0102635, B795_RS0109335, B795_RS0102245, B795_RS0109605, 1221299.3.639.peg, 1221299.3.507_7.peg, 1221299.3.508_6.peg, DS737_RS13365, B795_RS0102645, ilvN, B795_RS0102640, B795_RS0111990, B795_RS0116220, B795_RS0103585, B795_RS0107750, B795_RS0107825, B795_RS0116425, B795_RS0109330, B795_RS0109595, WP_017396625.1, B795_RS0107985, WP_008942139.1, 1221299.3.506.peg, 1221299.3.2587.peg, WP_005092616.1, WP_008941431.1, B795_RS0109585, B795_RS0100455, B795_RS0106005, B795_RS0101265, WP_008942337.1, B795_RS0105445, 1221299.3.2391_18.peg, 1221299.3.920.peg, 1221299.3.922_16.peg, 1221299.3.923_15.peg, B795_RS0105450, B795_RS0111690, B795_RS0108015, B795_RS0109225, B795_RS0106000, B795_RS0107970, B795_RS0107980, B795_RS0107975, B795_RS0110950, WP_008942173.1, B795_RS0109600, B795_RS0113975, B795_RS0106865, WP_004638222.1, B795_RS0107625, WP_008941401.1, B795_RS0109580, B795_RS0108025